1432052.3 (emmamglass/ProbioticsAndWomensHealth): Propanoate metabolism
Organism: Eisenbergiella tayi
9 reactions and 22 genes.
The model file names no subsystems; reactions are grouped by the subsystem or pathway that their identifiers have in BiGG, VMH, KEGG or MetaCyc, so a group may be only a fragment of its pathway.
Identifiers like cck:Ccar_19145 are KEGG genes, often of other species, which seem to stand in for this genome's matching genes.

reaction | equation | compartment | EC | gene rule | PMID
rxn01615_c: Propane-1,2-diol:NAD+ oxidoreductase | 1,2-Propanediol + NAD <-> NADH + H+ + L-Lactaldehyde | cytosol | 1.1.1.77 | cck:Ccar_19145 | -
rxn35418_c: ATP:propanoate adenyltransferase | Propionate + ATP -> Propionyladenylate + PPi | cytosol | 6.2.1.1, 6.2.1.17 | rch:RUM_09930 | -
rxn35424_c: Propionyladenylate:Coa Propionyltransferase | CoA + Propionyladenylate <-> AMP + H+ + Propionyl-CoA | cytosol | 6.2.1.1, 6.2.1.17 | rch:RUM_09930 | -
rxn35425_c: 2-Oxobutanoate formate lyase | CoA + 2-Oxobutyrate <-> Propionyl-CoA + Formate | cytosol | 2.3.1.-, 2.3.1.54 | cno:NT01CX_0385 or pdu:PDUR_14415 or bpro:PMF13cell1_02946 or ruk:A4V00_04115 or bth:BT_2955 or csh:Closa_0317 or blab:EYS05_10190 or ral:Rumal_1175 or cbn:CbC4_0337 or bfb:VU15_20305 | -
rxn28107_c: PTAALT-RXN | Phosphate + Propionyl-CoA <-> Propionyl phosphate + CoA | cytosol | 2.3.1.-, 2.3.1.222, 2.3.1.8 | rtg:NCTC13098_06494 or blab:EYS05_10235 or cso:CLS_27760 | -
rxn28091_c: ATP:propanoate phosphotransferase | ATP + Propionate <-> ADP + Propionyl phosphate | cytosol | 2.7.2.1, 2.7.2.15 | bprs:CK3_27360 or lacy:A4V08_01505 | -
rxn01710_c: Propane-1,3-diol:NAD+ 1-oxidoreductase | Propanal + NADH + H+ <-> Optal + NAD | cytosol | 1.1.1.1, 1.1.1.202 | bce:BC2176 | -
rxn00748_c: Glycerone-Phosphate Phosphate-Lyase (Methylglyoxal-Forming) | Glycerone-phosphate -> Phosphate + 2-Oxopropanal | cytosol | 4.2.3.3 | rho:RHOM_09310 or rix:RO1_14520 | -
rxn00741_c: 2-Hydroxybutyrate:NAD+ oxidoreductase | 2-Hydroxybutyrate + NAD <-> NADH + H+ + 2-Oxobutyrate | cytosol | 1.1.1.27 | rgn:RGna_09990 or cpy:Cphy_1232 | -